One subsystem of Oscillatoria-nigro-viridis (paromita98/RECONSTRUCTION-OF-GENOME-SCALE-METABOLIC-MODEL), a genome-scale metabolic model of an organism or community that the file does not name: 3 reactions and 1 gene.

- ATP + Pantetheine → H+ + ADP + Phosphopantetheine in the cytosol. ATP:pantothenate 4'-phosphotransferase (EC 2.7.1.33), encoded by NC_019729_1_3474971_3474168. KEGG R02971; MetaNetX MNXR95885.
- ATP + N-Pantothenoylcysteine → H+ + ADP + (R)-4'-Phosphopantothenoyl-L-cysteine in the cytosol. ATP:pantothenate 4'-phosphotransferase (EC 2.7.1.33), encoded by NC_019729_1_3474971_3474168. KEGG R04391; MetaNetX MNXR95866.
- ATP + PAN → H+ + ADP + 4-phosphopantothenate in the cytosol. ATP:pantothenate 4'-phosphotransferase (EC 2.7.1.33), encoded by NC_019729_1_3474971_3474168. KEGG R03018; MetaNetX MNXR103050.

Subsystem: phosphopantothenate biosynthesis II